Glutamate metabolism in Escherichia coli KTE196
Subsystem of AGORA2 Escherichia coli KTE196, a genome-scale metabolic model of Escherichia coli KTE196, version 2.01. It holds 13 reactions and 23 genes.

1. D-Glutamate hydro-lyase (cyclizing) (GLUHL)
   D-Glutamate <=> 5-Oxo-D-proline + H2O  (cytosol)
   Genes: A153_RS05790

2. glutamate racemase (GLUR), EC 5.1.1.3
   D-Glutamate <=> L-glutamate  (cytosol)
   Genes: 1181742.3.212.peg

3. 4-aminobutyrate transaminase (ABTAr), EC 2.6.1.19
   4-Aminobutanoate + 2-Oxoglutarate <=> L-glutamate + Succinic semialdehyde  (cytosol)
   Genes: A153_RS05585 or A153_RS12355

4. L-Alanine Transaminase (ALATA_L), EC 2.6.1.2
   2-Oxoglutarate + L-alanine <=> L-glutamate + Pyruvate  (cytosol)
   Genes: 1181742.3.3158.peg

5. ATP:L-glutamate 1-phosphotransferase (G1PT)
   ATP + L-glutamate + H+ <=> ADP + L-Glutamyl 1-phosphate  (cytosol)
   Genes: A153_RS04255 or WP_001613778.1

6. Glutamine Synthetase (GLNS), EC 6.3.1.2
   ATP + L-glutamate + Ammonium => ADP + L-glutamine + H+ + phosphate  (cytosol)
   Genes: 1181742.3.102_18.peg

7. glutaminase (GLUN), EC 1.4.1.13, 1.4.7.1, 3.5.1.2, 3.5.1.38, 4.3.3.6, 6.3.4.2, 6.3.5.2, 6.3.5.4, 6.3.5.5
   L-glutamine + H2O => L-glutamate + Ammonium  (cytosol)
   Genes: 1181742.3.1211.peg or 1181742.3.2347.peg

8. Glutamate Decarboxylase (GLUDC), EC 4.1.1.15
   L-glutamate + H+ => 4-Aminobutanoate + CO2  (cytosol)
   Genes: (A153_RS01365 or A153_RS11285) or (WP_001613791.1 or WP_001612212.1)

9. glutamate dehydrogenase (NADP) (GLUDy), EC 1.4.1.4
   L-glutamate + H2O + NADP+ <=> 2-Oxoglutarate + H+ + NADPH + Ammonium  (cytosol)
   Genes: 1181742.3.2609_8.peg

10. L-Glutamate:NADP+ oxidoreductase (transaminating) (GLUOX), EC 1.4.1.13
   2 L-glutamate + NADP+ <=> 2-Oxoglutarate + L-glutamine + H+ + NADPH  (cytosol)
   Genes: A153_RS02785 and (A153_RS02780 or A153_RS05730)

11. glutamate synthase (NADH2) (GLUSx), EC 1.4.1.13
   2-Oxoglutarate + L-glutamine + H+ + NADH => 2 L-glutamate + NAD+  (cytosol)
   Genes: 1181742.3.3317_2.peg or 1181742.3.3737_2.peg or 1181742.3.4085_1.peg or 1181742.3.4086_2.peg

12. 1-pyrroline-5-carboxylate dehydrogenase (P5CD), EC 1.5.1.12
   1-Pyrroline-5-carboxylate + 2 H2O + NAD+ => L-glutamate + H+ + NADH  (cytosol)
   Genes: A153_RS13960

13. 1-pyrroline-5-carboxylate dehydrogenase (PUTA3), EC 1.5.1.12
   L-Glutamate 5-semialdehyde + H2O + NAD+ => L-glutamate + 2 H+ + NADH  (cytosol)
   Genes: A153_RS13960

Genes: A153_RS05585, A153_RS12355, 1181742.3.3158.peg, A153_RS04255, WP_001613778.1, 1181742.3.102_18.peg, A153_RS01365, A153_RS11285, WP_001613791.1, WP_001612212.1, 1181742.3.2609_8.peg, A153_RS05790, 1181742.3.1211.peg, 1181742.3.2347.peg, A153_RS02785, A153_RS02780, A153_RS05730, 1181742.3.212.peg, 1181742.3.3317_2.peg, 1181742.3.3737_2.peg, 1181742.3.4085_1.peg, 1181742.3.4086_2.peg, A153_RS13960